One subsystem of S1SBMLmodel (Benjamin-Reyes-S/MitoCore-curation-workflow), a genome-scale metabolic model of Homo sapiens: 3 reactions and 2 genes.

1. MMCDm (S)-Methylmalonyl-CoA --> Propanoyl-CoA + CO2, EC 4.1.1.41
   H + (S)-Methylmalonyl-CoA => CO2 + Propanoyl-CoA  (mitochondrion)
   Genes: ECHDC1

2. RE2649M H20 + Propanoyl-CoA  -> Propanoate + CoA + H+, EC 3.1.2.2
   H2O [mitochondrion] + Propanoyl-CoA [mitochondrion] + 2.08855e-05 Pseudo-metabolite of protein ENSG00000119673 [sMOMENT] + 0.00111149 prot_pool pseudometabolite for unmeasured proteins [autoPACMEN] => H [mitochondrion] + CoA [mitochondrion] + Propanoate [mitochondrion]
   Genes: ACOT2

3. RE2649M H20 + Propanoyl-CoA  -> Propanoate + CoA + H+, EC 3.1.2.2
   H [mitochondrion] + CoA [mitochondrion] + Propanoate [mitochondrion] + 2.08855e-05 Pseudo-metabolite of protein ENSG00000119673 [sMOMENT] + 0.00111149 prot_pool pseudometabolite for unmeasured proteins [autoPACMEN] => H2O [mitochondrion] + Propanoyl-CoA [mitochondrion]
   Genes: ACOT2

Subsystem: Propanoate synthesis